Cardiolipin Biosynthesis CL(12:0/i-14:0/15:0/i-17:0) (SMP0193547)

Organism: Homo sapiens
Category: Metabolite Pathway / Metabolic

Reactions among these elements
1. Dihydroxyacetone phosphate + NADH => Glycerol 3-phosphate + NAD; enzyme: Glycerol-3-phosphate dehydrogenase [NAD(+)], cytoplasmic (GPD1)
2. Lauroyl-CoA + Glycerol 3-phosphate => Coenzyme A + LysoPA(12:0/0:0); enzyme: Glycerol-3-phosphate acyltransferase (GPAM), glycerol-3-phosphate acyltransferase

Proteins
Glycerol-3-phosphate dehydrogenase [NAD(+)], cytoplasmic (GPD1, P21695); 1-Acyl-sn-glycerol-3-phosphate acyltransferase epsilon (AGPAT5, Q9NUQ2); Phosphatidate cytidylyltransferase 2 (CDS2, O95674); CDP-diacylglycerol--glycerol-3-phosphate 3-phosphatidyltransferase, mitochondrial (PGS1, Q32NB8); Phosphatidylglycerophosphatase and protein-tyrosine phosphatase 1 (PTPMT1, Q8WUK0); Cardiolipin synthase (CRLS1, Q9UJA2); Glycerol-3-phosphate acyltransferase

Genes in the diagram
GPAM

Metabolites
Coenzyme A; Cytidine monophosphate; Cytidine triphosphate; Dihydroxyacetone phosphate; Glycerol 3-phosphate; Hydrogen Ion; Isotetradecanoyl-CoA; Lauroyl-CoA; LysoPA(12:0/0:0); NAD; NADH; PG(16:0/16:0); Phosphate; Pyrophosphate; Water

Summary
Cardiolipin (CL) is an important component of the inner mitochondrial membrane where it constitutes about 20% of the total lipid composition. It is essential for the optimal function of numerous enzymes that are involved in mitochondrial energy metabolism (Wikipedia). Cardiolipin biosynthesis occurs mainly in the mitochondria, but there also exists an alternative synthesis route for CDP-diacylglycerol that takes place in the endoplasmic reticulum. This second route may supplement this pathway. All membrane-localized enzymes are coloured dark green in the image. First, dihydroxyacetone phosphate (or glycerone phosphate) from glycolysis is used by the cytosolic enzyme glycerol-3-phosphate dehydrogenase [NAD(+)] to synthesize sn-glycerol 3-phosphate. Second, the mitochondrial outer membrane enzyme glycerol-3-phosphate acyltransferase esterifies an acyl-group to the sn-1 position of sn-glycerol 3-phosphate to form 1-acyl-sn-glycerol 3-phosphate (lysophosphatidic acid or LPA). Third, the enzyme 1-acyl-sn-glycerol-3-phosphate acyltransferase converts LPA into phosphatidic acid (PA or 1,2-diacyl-sn-glycerol 3-phosphate) by esterifying an acyl-group to the sn-2 position of the glycerol backbone. PA is then transferred to the inner mitochondrial membrane to continue cardiolipin synthesis. Fourth, magnesium-dependent phosphatidate cytidylyltransferase catalyzes the conversion of PA into CDP-diacylglycerol. Fifth, CDP-diacylglycerol--glycerol-3-phosphate 3-phosphatidyltransferase synthesizes phosphatidylglycerophosphate (PGP). Sixth, phosphatidylglycerophosphatase and protein-tyrosine phosphatase dephosphorylates PGP to form phosphatidylglycerol (PG). Last, cardiolipin synthase catalyzes the synthesis of cardiolipin by transferring a phosphatidyl group from a second CDP-diacylglycerol to PG. It requires a divalent metal cation cofactor.

References
PMID 16678169, PMID 21173190, PMID 22409430, PMID 16460752, PMID 24549054, PMID 7772607, PMID 14702039, PMID 17974005